argininebiosynthesisI in an organism or community that the file does not name
Subsystem of PlantCoreMetabolism v2.0.0 (cropsinsilico/tissue-specific-FBA-models), a genome-scale metabolic model of an organism or community that the file does not name. It holds 3 reactions.

1. ORNCARBAMTRANSFER-RXN:Ornithine carbamoyltransferase (ORNCARBAMTRANSFER_RXN_p), EC 2.1.3.3
   L-ORNITHINE + CARBAMOYL-P <-> H+ + L-CITRULLINE + Pi  (plastid)

2. ARGSUCCINSYN-RXN:argininosuccinate synthetase (ARGSUCCINSYN_RXN_p), EC 6.3.4.5
   0.9 ATP + 0.1 aATP + L-ASPARTATE + L-CITRULLINE -> 1.55 H+ + AMP + 0.45 bPPI + L-ARGININO-SUCCINATE + 0.55 PPi  (plastid)

3. ARGSUCCINLYA-RXN:Argininosuccinate lyase (ARGSUCCINLYA_RXN_p), EC 4.3.2.1
   L-ARGININO-SUCCINATE -> 0.07 ARG + 0.93 L-Arginine + Fumarate + 0.07 H+  (plastid)